Alternate Carbon and Nitrogen source, Dipeptide Metabolism in an organism or community that the file does not name
Subsystem of SRR9222236.asm1 (Gibbons-Lab/2021_microbiome_course_data), a genome-scale metabolic model of an organism or community that the file does not name. It holds 13 reactions and 1 gene.
The model file names no subsystems; reactions are grouped by the subsystem or pathway that their identifiers have in BiGG, VMH, KEGG or MetaCyc, so a group may be only a fragment of its pathway.

1. Aminopeptidase  Ala His (AMPTASEAH)
   L alaninylhistidine + H2O => L-Alanine + L-Histidine  (cytosol)
   Genes: k79_100_46

2. Aminopeptidase  Ala Leu (AMPTASEAL)
   L alaninylleucine + H2O => L-Alanine + L-Leucine  (cytosol)
   Genes: k79_100_46

3. Hydrolysis of Leucylleucine in the small intestine for cellular uptake (LEULEULAPc), EC 3.4.13
   H2O + Leucylleucine <=> 2 L-Leucine  (cytosol)
   Genes: k79_100_46

4. Aminopeptidase  Ala Thr (AMPTASEAT)
   L alaninylthreonine + H2O => L-Alanine + L-Threonine  (cytosol)
   Genes: k79_100_46

5. Aminopeptidase  Ala Trp (AMPTASEATRP)
   L alaninyltryptophan + H2O => L-Alanine + L-Tryptophan  (cytosol)
   Genes: k79_100_46

6. Aminopeptidase  Gly Gln (AMPTASEGGLN)
   L glycinylglutamine + H2O => L-Glutamine + Glycine  (cytosol)
   Genes: k79_100_46

7. Aminopeptidase  Gly Glu (AMPTASEGGLU)
   L glycinylglutamate + H2O => L-Glutamate + Glycine  (cytosol)
   Genes: k79_100_46

8. Aminopeptidase  Gly Met (AMPTASEGM)
   L Glycinylmethionine + H2O => Glycine + L-Methionine  (cytosol)
   Genes: k79_100_46

9. Aminopeptidase  Gly Ser (AMPTASEGS)
   L glycinylserine + H2O => Glycine + L-Serine  (cytosol)
   Genes: k79_100_46

10. Aminopeptidase  His Gly (AMPTASEHG)
   H2O + L histidinylglycine => Glycine + L-Histidine  (cytosol)
   Genes: k79_100_46

11. Aminopeptidase  His His (AMPTASEHH)
   H2O + L histidinylhistidine => 2 L-Histidine  (cytosol)
   Genes: k79_100_46

12. Hydrolysis of glycylycine for uptake (GLYGLYCNc)
   Glycylglycine + H2O => 2 Glycine  (cytosol)
   Genes: k79_100_46

13. Hydrolysis of glycylphenylalanine (GLYPHEHYc), EC 3.4.11.2
   Glycylphenylalanine + H2O => Glycine + L-Phenylalanine  (cytosol)
   Genes: k79_100_46